One subsystem of output_orthofinder_from_IAI1 (PaulineGHG/aucomana), a genome-scale metabolic model of an organism or community that the file does not name: 5 reactions and 3 genes.

1. (p)ppGpp synthetase I/GTP pyrophosphokinase
   ATP + GDP -> AMP + ppGpp + H+  (cytosol)
   Genes: (EC042_2981) or (EC042_3983)

2. bifunctional (p)ppGpp synthetase II and guanosine-3',5'-bis pyrophosphate 3'-pyrophosphohydrolase
   ppGpp + H2O -> diphosphate + GDP  (cytosol)
   Genes: EC042_3983

3. (p)ppGpp synthetase I/GTP pyrophosphokinase
   ATP + GTP -> pppGpp + AMP + H+  (cytosol)
   Genes: (EC042_2981) or (EC042_3983)

4. guanosine pentaphosphatase/exopolyphosphatase
   H2O + pppGpp -> ppGpp + H+ + phosphate  (cytosol)
   Genes: EC042_4156

5. bifunctional (p)ppGpp synthetase II and guanosine-3',5'-bis pyrophosphate 3'-pyrophosphohydrolase
   pppGpp + H2O -> GTP + diphosphate  (cytosol)
   Genes: EC042_3983

Genes: EC042_2981, EC042_3983, EC042_4156

Subsystem: ppGpp biosynthesis